One subsystem of AGORA2 Enterococcus faecalis B4148, a genome-scale metabolic model of Enterococcus faecalis B4148, version 2.01: 4 reactions and 4 genes.

1. Adenine Phosphoribosyltransferase, EC 2.4.2.7, 2.4.2.8
   Adenine + 5-Phospho-alpha-D-ribose 1-diphosphate -> AMP + Diphosphate  (cytosol)
   Genes: SQ9_RS11290

2. Guanine Phosphoribosyltransferase, EC 2.4.2.22, 2.4.2.7, 2.4.2.8
   Guanine + 5-Phospho-alpha-D-ribose 1-diphosphate -> GMP + Diphosphate  (cytosol)
   Genes: SQ9_RS05210

3. Hypoxanthine Phosphoribosyltransferase (Hypoxanthine), EC 2.4.2.8
   Hypoxanthine + 5-Phospho-alpha-D-ribose 1-diphosphate -> IMP + Diphosphate  (cytosol)
   Genes: SQ9_RS05210

4. uracil phosphoribosyltransferase, EC 2.4.2.9
   5-Phospho-alpha-D-ribose 1-diphosphate + uracil -> Diphosphate + UMP  (cytosol)
   Genes: (SQ9_RS15025 or SQ9_RS11450) and SQ9_RS11450

Subsystem: Nucleotide salvage pathway